A KEGG organism pathway
Organism: Streptacidiphilus sp. PB12-B1b (Prokaryotes > Bacteria > Actinomycetota > Kitasatosporales)
The steps and any description are KEGG's general ones. This genome's genes are matched to them by orthology.
Only part of this genome's gene assignments is listed here.

## Reactions
* Iminoaspartate => Quinolinate. Quinolinate + 2 H2O + Orthophosphate <=> Iminoaspartate + Glycerone phosphate (R04292, EC 2.5.1.72). Catalysed by quinolinate synthase: nadA (GXW83_08940).
* Deamino-NAD+ => Nicotinate D-ribonucleotide. Deamino-NAD+ + H2O <=> AMP + Nicotinate D-ribonucleotide (R03004, EC 3.6.1.22). Catalysed by NAD+ diphosphatase: nudC (GXW83_05100).
* NAD+ => Nicotinamide D-ribonucleotide. NAD+ + H2O <=> AMP + Nicotinamide D-ribonucleotide (R00103, EC 3.6.1.22). Catalysed by NAD+ diphosphatase: nudC.

The pathway described above: Nicotinate and nicotinamide metabolism - Streptacidiphilus sp. PB12-B1b
KEGG pathway stpz00760
Class: Metabolism > Metabolism of cofactors and vitamins
